LF_bin_27_pep (JianfengLiu1/Biohydrogen_GEMs_iMeta): Aromatic Compound degradation
Organism: an organism or community that the file does not name
5 reactions.
The model file names no subsystems; reactions are grouped by the subsystem or pathway that their identifiers have in BiGG, VMH, KEGG or MetaCyc, so a group may be only a fragment of its pathway.

reaction | equation | compartment | EC | gene rule | PMID
BSCT: Benzoylsuccinyl-CoA thiolase | Coenzyme A + 4 H+ + O-Succinylbenzoyl-CoA ⇌ Benzoyl-CoA + Succinyl-CoA | cytosol | - | - | -
SUCBZT1: Succinyl:benzoate CoA transferase | Benzoate + 4 H+ + Succinyl-CoA ⇌ Benzoyl-CoA + Succinate | cytosol | - | - | -
SUCBZT2: Succinyl:4-hydroxybenzoate CoA transferase | 4-Hydroxybenzoate + Succinyl-CoA ⇌ 4 hydroxybenoyl CoA + Succinate | cytosol | - | - | -
4HBZR: 4-hydroxybenzoylCoA reducatse | 4 hydroxybenoyl CoA + Ferredoxin (reduced form 4:2) + 6 H+ → Ferredoxin (oxidized form 4:2) + Benzoyl-CoA + H2O | cytosol | - | - | -
VNDH_2: 4-hydroxybenzaldehyde dehydrogenase | 4-Hydroxybenzaldehyde + H2O + Nicotinamide adenine dinucleotide → 4-Hydroxybenzoate + 2 H+ + Nicotinamide adenine dinucleotide - reduced | cytosol | 1.2.1.28, 1.2.1.64 | - | -